One subsystem of PS_utrecht_gapfilled_RCH2-larabinose (NJPBioInfoProjects/bf768_final_project_psimiae_database), a genome-scale metabolic model of an organism or community that the file does not name: 3 reactions.
The model file names no subsystems; reactions are grouped by the subsystem or pathway that their identifiers have in BiGG, VMH, KEGG or MetaCyc, so a group may be only a fragment of its pathway.

1. L-Glutamate:L-cysteine gamma-ligase (ADP-forming), EC 6.3.2.2
   ATP + L-Glutamate + L-Cysteine => H+ + gamma-Glutamylcysteine + Phosphate + ADP  (cytosol)
   Rhea 13286, 13288; KEGG R00894; MetaNetX MNXR100074, MNXR141849

2. gamma-L-Glutamyl-L-cysteine:glycine ligase (ADP-forming), EC 6.3.2.3
   gamma-Glutamylcysteine + ATP + Glycine => GSH + H+ + ADP + Phosphate  (cytosol)
   Rhea 13560, 13558; KEGG R00497; MetaNetX MNXR141837, MNXR100450

3. Isocitrate:NADP+ oxidoreductase (decarboxylating), EC 1.1.1.42
   NADP + Isocitrate => CO2 + 2-Oxoglutarate + NADPH  (cytosol)
   Rhea 19632; KEGG R00267; MetaNetX MNXR100781

Subsystem: Glutathione metabolism